Cardiolipin Biosynthesis CL(i-14:0/a-15:0/i-19:0/a-13:0) (SMP0061390, PW062341)

Organism: Homo sapiens
Category: Disease

Description
Cardiolipin (CL) is an important component of the inner mitochondrial membrane where it constitutes about 20% of the total lipid composition. It is essential for the optimal function of numerous enzymes that are involved in mitochondrial energy metabolism. (Wikipedia) Cardiolipin biosynthesis occurs mainly in the mitochondria, but there also exists an alternative synthesis route for CDP-diacylglycerol that takes place in the endoplasmic reticulum. This second route may supplement this pathway. All membrane-localized enzymes are coloured dark green in the image. First, dihydroxyacetone phosphate (or glycerone phosphate) from glycolysis is used by the cytosolic enzyme glycerol-3-phosphate dehydrogenase [NAD(+)] to synthesize sn-glycerol 3-phosphate. Second, the mitochondrial outer membrane enzyme glycerol-3-phosphate acyltransferase esterifies an acyl-group to the sn-1 position of sn-glycerol 3-phosphate to form 1-acyl-sn-glycerol 3-phosphate (lysophosphatidic acid or LPA). Third, the enzyme 1-acyl-sn-glycerol-3-phosphate acyltransferase converts LPA into phosphatidic acid (PA or 1,2-diacyl-sn-glycerol 3-phosphate) by esterifying an acyl-group to the sn-2 position of the glycerol backbone. PA is then transferred to the inner mitochondrial membrane to continue cardiolipin synthesis. Fourth, magnesium-dependent phosphatidate cytidylyltransferase catalyzes the conversion of PA into CDP-diacylglycerol. Fifth, CDP-diacylglycerol--glycerol-3-phosphate 3-phosphatidyltransferase synthesizes phosphatidylglycerophosphate (PGP). Sixth, phosphatidylglycerophosphatase and protein-tyrosine phosphatase dephosphorylates PGP to form phosphatidylglycerol (PG). Last, cardiolipin synthase catalyzes the synthesis of cardiolipin by transferring a phosphatidyl group from a second CDP-diacylglycerol to PG. It requires a divalent metal cation cofactor. Newly synthesized cardiolipins undergo remodeling, a process carried out by the enzyme tafazzin. A mutated tafazzin gene disrupts this post-synthetic remodeling and causes Barth syndrome (BTHS), an X-linked human disease (PMID: 16973164). BTHS patients seem to lack acyl specificity and consequently, many potential cardiolipin species can exist (PMID: 16226238).

Proteins
Phosphatidate cytidylyltransferase 2 (CDS2, O95674); Cardiolipin synthase (CRLS1, Q9UJA2); CDP-diacylglycerol--glycerol-3-phosphate 3-phosphatidyltransferase, mitochondrial (PGS1, Q32NB8); Glycerol-3-phosphate acyltransferase 1, mitochondrial (GPAM, Q9HCL2); Glycerol-3-phosphate dehydrogenase [NAD(+)], cytoplasmic (GPD1, P21695); Phosphatidylglycerophosphatase and protein-tyrosine phosphatase 1 (PTPMT1, Q8WUK0); 1-acyl-sn-glycerol-3-phosphate acyltransferase epsilon (AGPAT5, Q9NUQ2)

Metabolites
Anteisopentadecanoyl-CoA; CDP-DG(i-14:0/a-15:0); CDP-DG(i-19:0/a-13:0); CL(i-14:0/a-15:0/i-19:0/a-13:0); Coenzyme A; Cytidine monophosphate; Cytidine triphosphate; Dihydroxyacetone phosphate; Glycerol 3-phosphate; Hydrogen Ion; Isotetradecanoyl-CoA; LPA(i-14:0/0:0); NAD; NADH; PA(i-14:0/a-15:0); PG(i-14:0/a-15:0); PGP(i-14:0/a-15:0); Phosphate; Pyrophosphate; Water

Reactions and transport
1. NADH + Dihydroxyacetone phosphate + Hydrogen Ion => NAD + Glycerol 3-phosphate; catalyst: Glycerol-3-phosphate dehydrogenase [NAD(+)], cytoplasmic (GPD1)
2. Isotetradecanoyl-CoA + Glycerol 3-phosphate => Coenzyme A + LPA(i-14:0/0:0); catalyst: Glycerol-3-phosphate acyltransferase 1, mitochondrial (GPAM)
3. LPA(i-14:0/0:0) + Anteisopentadecanoyl-CoA => Coenzyme A + PA(i-14:0/a-15:0); catalyst: 1-acyl-sn-glycerol-3-phosphate acyltransferase epsilon (AGPAT5)
4. Cytidine triphosphate + PA(i-14:0/a-15:0) => CDP-DG(i-14:0/a-15:0) + Pyrophosphate; catalyst: Phosphatidate cytidylyltransferase 2 (CDS2); EC 2.7.7.41
5. CDP-DG(i-14:0/a-15:0) + Glycerol 3-phosphate => Cytidine monophosphate + PGP(i-14:0/a-15:0); catalyst: CDP-diacylglycerol--glycerol-3-phosphate 3-phosphatidyltransferase, mitochondrial (PGS1); EC 2.7.8.5
6. Water + PGP(i-14:0/a-15:0) => PG(i-14:0/a-15:0) + Phosphate; catalyst: Phosphatidylglycerophosphatase and protein-tyrosine phosphatase 1 (PTPMT1)
7. CDP-DG(i-19:0/a-13:0) + PG(i-14:0/a-15:0) => Cytidine monophosphate + CL(i-14:0/a-15:0/i-19:0/a-13:0); catalyst: Cardiolipin synthase (CRLS1)

Linked pathways
Glycolysis via Dihydroxyacetone phosphate

References
PMID 16678169, PMID 21173190, PMID 22409430, PMID 18238778, PMID 16460752, PMID 24549054, PMID 7772607, PMID 14702039, PMID 17974005